One subsystem of Lactobacillus casei DSM 20011 = JCM 1134 (Tjmoutinho/Lactobacillus), a genome-scale metabolic model of Lacticaseibacillus casei DSM 20011 = JCM 1134 = ATCC 393: 10 reactions and 9 genes.
The model file names no subsystems; reactions are grouped by the subsystem or pathway that their identifiers have in BiGG, VMH, KEGG or MetaCyc, so a group may be only a fragment of its pathway.

reaction | equation | compartment | EC | gene rule | PMID
N-Ribosylnicotinamide:orthophosphate ribosyltransferase | Phosphate + N-Ribosylnicotinamide ⇌ H+ + Nicotinamide + Ribose 1-phosphate | cytosol | 2.4.2.1 | 1423732_._4_._peg_._1615 | -
Nicotinamide amidohydrolase | H2O + Nicotinamide → NH3 + Niacin | cytosol | 3.5.1.19, 3.5.1.4 | 1423732_._4_._peg_._2555 | -
Nicotinate D-ribonucleoside:orthophosphate ribosyltransferase | Phosphate + Nicotinate D-ribonucleoside ⇌ H+ + Niacin + Ribose 1-phosphate | cytosol | 2.4.2.1 | 1423732_._4_._peg_._1615 | -
Nicotinate D-ribonucleotide:diphosphate phosphoribosyltransferase | PPi + Nicotinate ribonucleotide ⇌ PRPP + Niacin | cytosol | 2.4.2.11 | 1423732_._4_._peg_._1236 or 1423732_._4_._peg_._2556 | -
Nicotinate-nucleotide:pyrophosphate phosphoribosyltransferase (carboxylating) | H+ + PRPP + Quinolinate → CO2 + PPi + Nicotinate ribonucleotide | cytosol | 2.4.2.19 | 1423732_._4_._peg_._1191 | -
ATP:nicotinamide-nucleotide adenylyltransferase | ATP + Nicotinate ribonucleotide ⇌ PPi + Deamido-NAD | cytosol | 2.7.7.1, 2.7.7.18 | 1423732_._4_._peg_._2382 or 1423732_._4_._peg_._2382 | -
deamido-NAD+:ammonia ligase (AMP-forming) | ATP + NH3 + Deamido-NAD → NAD + PPi + AMP + 2 H+ | cytosol | 6.3.1.5, 6.3.5.1 | 1423732_._4_._peg_._1234 | -
ATP:N-ribosylnicotinamide 5'-phosphotransferase | ATP + N-Ribosylnicotinamide ⇌ ADP + H+ + Nicotinamide ribonucleotide | cytosol | 2.7.1.22 | 1423732_._4_._peg_._867 | -
ATP:nicotinamide-nucleotide adenylyltransferase | ATP + Nicotinamide ribonucleotide ⇌ NAD + PPi | cytosol | 2.7.7.1, 2.7.7.18 | 1423732_._4_._peg_._2382 | -
ATP:NAD+ 2'-phosphotransferase | ATP + NAD ⇌ NADP + ADP + H+ | cytosol | 2.7.1.23 | 1423732_._4_._peg_._1096 | -

Subsystem: Nicotinate and nicotinamide metabolism